Cardiolipin Biosynthesis CL(13:0/14:0/i-16:0/i-17:0) (SMP0666475)

Organism: Rattus norvegicus
Category: Metabolite Pathway / Metabolic
Propagated by homology from SMP0225787

Summary
Cardiolipin (CL) is an important component of the inner mitochondrial membrane where it constitutes about 20% of the total lipid composition. It is essential for the optimal function of numerous enzymes that are involved in mitochondrial energy metabolism (Wikipedia). Cardiolipin biosynthesis occurs mainly in the mitochondria, but there also exists an alternative synthesis route for CDP-diacylglycerol that takes place in the endoplasmic reticulum. This second route may supplement this pathway. All membrane-localized enzymes are coloured dark green in the image. First, dihydroxyacetone phosphate (or glycerone phosphate) from glycolysis is used by the cytosolic enzyme glycerol-3-phosphate dehydrogenase [NAD(+)] to synthesize sn-glycerol 3-phosphate. Second, the mitochondrial outer membrane enzyme glycerol-3-phosphate acyltransferase esterifies an acyl-group to the sn-1 position of sn-glycerol 3-phosphate to form 1-acyl-sn-glycerol 3-phosphate (lysophosphatidic acid or LPA). Third, the enzyme 1-acyl-sn-glycerol-3-phosphate acyltransferase converts LPA into phosphatidic acid (PA or 1,2-diacyl-sn-glycerol 3-phosphate) by esterifying an acyl-group to the sn-2 position of the glycerol backbone. PA is then transferred to the inner mitochondrial membrane to continue cardiolipin synthesis. Fourth, magnesium-dependent phosphatidate cytidylyltransferase catalyzes the conversion of PA into CDP-diacylglycerol. Fifth, CDP-diacylglycerol--glycerol-3-phosphate 3-phosphatidyltransferase synthesizes phosphatidylglycerophosphate (PGP). Sixth, phosphatidylglycerophosphatase and protein-tyrosine phosphatase dephosphorylates PGP to form phosphatidylglycerol (PG). Last, cardiolipin synthase catalyzes the synthesis of cardiolipin by transferring a phosphatidyl group from a second CDP-diacylglycerol to PG. It requires a divalent metal cation cofactor.

References
PMID 15057822, PMID 22673903, PMID 15489334, PMID 15632090